long-chain fatty acid activation in an organism or community that the file does not name
Subsystem of BR_RA (itsamit/BovineGut), a genome-scale metabolic model of an organism or community that the file does not name. It holds 4 reactions and 9 genes.
The model file names no subsystems; reactions are grouped by the subsystem or pathway that their identifiers have in BiGG, VMH, KEGG or MetaCyc, so a group may be only a fragment of its pathway.

1. acyl coenzyme A ligase, EC 6.2.1.3
   ATP + CoA + ocdca -> strcoa + PPi + AMP + H+  (c0br)
   Genes: fig|6666666.1104739.peg.88 or fig|6666666.1104739.peg.260 or fig|6666666.1104739.peg.1430 or fig|6666666.1104739.peg.196 or fig|6666666.1104739.peg.255

2. acyl coenzyme A ligase, EC 6.2.1.3
   ATP + CoA + Myristic acid -> Myristoyl-CoA + PPi + AMP + H+  (c0br)
   Genes: fig|6666666.1104739.peg.260 or fig|6666666.1104739.peg.88 or fig|6666666.1104739.peg.1430 or fig|6666666.1104739.peg.196 or fig|6666666.1104739.peg.255

3. acyl coenzyme A ligase, EC 6.2.1.3
   ATP + CoA + ocdca -> PPi + AMP + H+ + strcoa  (c0ra)
   Genes: fig|6666666.1104744.peg.3146 or fig|6666666.1104744.peg.1131 or fig|6666666.1104744.peg.945 or fig|6666666.1104744.peg.1270

4. acyl coenzyme A ligase, EC 6.2.1.3
   ATP + CoA + Myristic acid -> PPi + AMP + H+ + Myristoyl-CoA  (c0ra)
   Genes: fig|6666666.1104744.peg.3146 or fig|6666666.1104744.peg.1270 or fig|6666666.1104744.peg.1131 or fig|6666666.1104744.peg.945

Genes: fig|6666666.1104739.peg.88, fig|6666666.1104739.peg.260, fig|6666666.1104739.peg.1430, fig|6666666.1104739.peg.196, fig|6666666.1104739.peg.255, fig|6666666.1104744.peg.3146, fig|6666666.1104744.peg.1131, fig|6666666.1104744.peg.945, fig|6666666.1104744.peg.1270